Butanoate metabolism in an organism or community that the file does not name
Subsystem of TorientalisShintoku (maureencarey/paradigm), a genome-scale metabolic model of an organism or community that the file does not name. It holds 4 reactions and 1 gene.
The model file names no subsystems; reactions are grouped by the subsystem or pathway that their identifiers have in BiGG, VMH, KEGG or MetaCyc, so a group may be only a fragment of its pathway.

1. Acetoin dehydrogenase
   R Acetoin + NADP+ → Diacetyl + H+ + NADPH  (cytosol)
   Genes: TOT_040000944-t26_1-p1

2. Butanol synthase (NADPH), EC 1.1.1.-
   Butanal + H+ + NADPH → 1-Butanol + NADP+  (cytosol)
   Genes: TOT_040000944-t26_1-p1

3. Acetoin dehydrogenase, EC 1.1.1.303
   R Acetoin + NAD+ → Diacetyl + H+ + NADH  (cytosol)
   Genes: TOT_040000944-t26_1-p1

4. Butanol synthase, EC 1.1.1.-
   Butanal + H+ + NADH → 1-Butanol + NAD+  (cytosol)
   Genes: TOT_040000944-t26_1-p1